One subsystem of Gut microbiome atlas model msp_0059, a genome-scale metabolic model of Barnesiella intestinihominis (metagenomic species pangenome msp_0059): 14 reactions.
The model file names no subsystems; reactions are grouped by the subsystem or pathway that their identifiers have in BiGG, VMH, KEGG or MetaCyc, so a group may be only a fragment of its pathway.

1. N6-Acetyl-LL-2,6-diaminoheptanedioate amidohydrolase, EC 3.5.1.47
   H2O + N-acetyl-LL-2,6-diaminopimelate → Acetate + LL-2,6-Diaminopimelate  (cytosol)

2. N-Succinyl-LL-2,6-diaminoheptanedioate amidohydrolase, EC 3.5.1.18
   H2O + N-Succinyl-L-2,6-diaminopimelate ⇌ Succinate + LL-2,6-Diaminopimelate  (cytosol)

3. LL-2,6-Diaminoheptanedioate 2-epimerase, EC 5.1.1.7
   LL-2,6-Diaminopimelate ⇌ meso-2,6-Diaminopimelate  (cytosol)

4. meso-2,6-Diaminoheptanedioate carboxy-lyase, EC 4.1.1.20
   H+ + meso-2,6-Diaminopimelate → CO2 + L-Lysine  (cytosol)

5. N6-(L-1,3-Dicarboxypropyl)-L-lysine:NAD+ oxidoreductase, EC 1.5.1.7
   NADH + 2-Oxoglutarate + L-Lysine + H+ → H2O + NAD + Saccharopine  (cytosol)

6. meso-2,6-diaminoheptanedioate:NADP+ oxidoreductase (deaminating), EC 1.4.1.16
   H2O + NADP + meso-2,6-Diaminopimelate ⇌ NADPH + NH3 + H+ + L-2-Amino-6-oxopimelate  (cytosol)

7. UDP-N-acetylmuramoyl-L-alanyl-D-glutamate:meso-2,6-, EC 6.3.2.13
   ATP + meso-2,6-Diaminopimelate + UDP-N-acetylmuramoyl-L-alanyl-D-glutamate → ADP + Phosphate + H+ + UDP-N-acetylmuramoyl-L-alanyl-D-gamma-glutamyl-meso-2-6-diaminopimelate  (cytosol)

8. UDP-N-acetylmuramoyl-L-alanyl-D-glutamyl-meso-2,6-, EC 6.3.2.10, 6.3.2.15
   ATP + Ala-Ala + UDP-N-acetylmuramoyl-L-alanyl-D-gamma-glutamyl-meso-2-6-diaminopimelate → ADP + Phosphate + H+ + UDP-N-acetylmuramoyl-L-alanyl-D-glutamyl-6-carboxy-L-lysyl-D-alanyl- D-alanine  (cytosol)

9. LL-2,6-diaminoheptanedioate:2-oxoglutarate aminotransferase, EC 2.6.1.83
   2-Oxoglutarate + LL-2,6-Diaminopimelate → H2O + L-Glutamate + H+ + tetrahydrodipicolinate  (cytosol)

10. Acetyl-L,L-diaminopimelate aminotransferase, EC 2.6.1.-
   2-Oxoglutarate + N-acetyl-LL-2,6-diaminopimelate ⇌ L-Glutamate + L-2-Acetamido-6-oxopimelate  (cytosol)

11. N-Succinyl-L-2,6-diaminoheptanedioate:2-ocoglytarate, EC 2.6.1.17
   2-Oxoglutarate + N-Succinyl-L-2,6-diaminopimelate ⇌ L-Glutamate + N-Succinyl-L-2-amino-6-oxopimelate  (cytosol)

12. Acetyl-CoA:L-2,3,4,5-tetrahydrodipicolinate N2-acetyltransferase, EC 2.3.1.89
   H2O + Acetyl-CoA + tetrahydrodipicolinate ⇌ CoA + L-2-Acetamido-6-oxopimelate  (cytosol)

13. 2,3,4,5-Tetrahydrodipicolinate:NAD+ oxidoreductase, EC 1.3.1.26
   NAD + tetrahydrodipicolinate ⇌ NADH + H+ + Dihydrodipicolinate  (cytosol)

14. 2,3,4,5-Tetrahydrodipicolinate:NADP+ oxidoreductase, EC 1.3.1.26
   NADP + tetrahydrodipicolinate ⇌ NADPH + H+ + Dihydrodipicolinate  (cytosol)

Subsystem: Lysine biosynthesis